AGORA2 Escherichia coli DEC12D: Tetrahydrobiopterin metabolism
Organism: Escherichia coli DEC12D
3 reactions and 2 genes.

1. 6, 7-Dihydropteridine Reductase, EC 1.5.1.34
   6,7-dihydrobiopterin + H+ + NADH → NAD+ + 5,6,7,8-tetrahydrobiopterin  (cytosol)
   Genes: BC90_RS21815
   MetaNetX MNXR97436

2. GTP Cyclohydrolase I, EC 3.5.4.16
   GTP + H2O → 7,8-dihydroneopterin 3-triphosphate(4-) + Formate + H+  (cytosol)
   Genes: 868194.3.2870_1.peg
   Rhea 17476; KEGG R00424; MetaNetX MNXR100453

3. NADPH:6, 7-Dihydropteridine Oxidoreductase Ec:1.5.1.34
   6,7-dihydrobiopterin + H+ + NADPH → NADP+ + 5,6,7,8-tetrahydrobiopterin  (cytosol)
   Genes: BC90_RS21815
   MetaNetX MNXR105334

Genes: BC90_RS21815, 868194.3.2870_1.peg